Glycerolipid metabolism in Halomonas elongata
Subsystem of Halomonas_elongata_DL7_SEED_model (elenagasl/regolith-fertilization-models), a genome-scale metabolic model of Halomonas elongata. It holds 4 reactions and 19 genes.
The model file names no subsystems; reactions are grouped by the subsystem or pathway that their identifiers have in BiGG, VMH, KEGG or MetaCyc, so a group may be only a fragment of its pathway.

reaction | equation | compartment | EC | gene rule | PMID
ATP:glycerol 3-phosphotransferase | ATP + Glycerol ⇌ ADP + H+ + Glycerol-3-phosphate | cytosol_0 | 2.7.1.30 | fig|2746.29.peg.2231 | -
Glycerol:NAD+ oxidoreductase | NAD + Glycerol ⇌ NADH + H+ + D-Glyceraldehyde | cytosol_0 | 1.1.1.-, 1.1.1.1, 1.1.1.21 | fig|2746.29.peg.357 or fig|2746.29.peg.2021 or fig|2746.29.peg.574 or fig|2746.29.peg.322 or fig|2746.29.peg.2097 or fig|2746.29.peg.2108 or fig|2746.29.peg.45 or fig|2746.29.peg.479 | -
D-Glyceraldehyde:NAD+ oxidoreductase | H2O + NAD + D-Glyceraldehyde → NADH + 2 H+ + Glycerate | cytosol_0 | 1.2.1.3 | fig|2746.29.peg.573 or fig|2746.29.peg.2020 or fig|2746.29.peg.1962 or fig|2746.29.peg.983 or fig|2746.29.peg.308 or fig|2746.29.peg.480 or fig|2746.29.peg.3218 | -
ATP:glycerone phosphotransferase | ATP + Glycerone ⇌ ADP + H+ + Glycerone-phosphate | cytosol_0 | 2.7.1.29 | fig|2746.29.peg.2166 or fig|2746.29.peg.198 or fig|2746.29.peg.199 | -

Genes: fig|2746.29.peg.2231, fig|2746.29.peg.357, fig|2746.29.peg.2021, fig|2746.29.peg.574, fig|2746.29.peg.322, fig|2746.29.peg.2097, fig|2746.29.peg.2108, fig|2746.29.peg.45, fig|2746.29.peg.479, fig|2746.29.peg.2166, fig|2746.29.peg.198, fig|2746.29.peg.199, fig|2746.29.peg.573, fig|2746.29.peg.2020, fig|2746.29.peg.1962, fig|2746.29.peg.983, fig|2746.29.peg.308, fig|2746.29.peg.480, fig|2746.29.peg.3218